# Cardiolipin Biosynthesis CL(18:2(9Z,12Z)/20:2(11Z,14Z)/18:0/20:2(11Z,14Z)) (SMP0657872)

Organism: Rattus norvegicus
Category: Metabolite Pathway / Metabolic
Propagated by homology from SMP0217968

## Summary
Cardiolipin (CL) is an important component of the inner mitochondrial membrane where it constitutes about 20% of the total lipid composition. It is essential for the optimal function of numerous enzymes that are involved in mitochondrial energy metabolism (Wikipedia). Cardiolipin biosynthesis occurs mainly in the mitochondria, but there also exists an alternative synthesis route for CDP-diacylglycerol that takes place in the endoplasmic reticulum. This second route may supplement this pathway. All membrane-localized enzymes are coloured dark green in the image. First, dihydroxyacetone phosphate (or glycerone phosphate) from glycolysis is used by the cytosolic enzyme glycerol-3-phosphate dehydrogenase [NAD(+)] to synthesize sn-glycerol 3-phosphate. Second, the mitochondrial outer membrane enzyme glycerol-3-phosphate acyltransferase esterifies an acyl-group to the sn-1 position of sn-glycerol 3-phosphate to form 1-acyl-sn-glycerol 3-phosphate (lysophosphatidic acid or LPA). Third, the enzyme 1-acyl-sn-glycerol-3-phosphate acyltransferase converts LPA into phosphatidic acid (PA or 1,2-diacyl-sn-glycerol 3-phosphate) by esterifying an acyl-group to the sn-2 position of the glycerol backbone. PA is then transferred to the inner mitochondrial membrane to continue cardiolipin synthesis. Fourth, magnesium-dependent phosphatidate cytidylyltransferase catalyzes the conversion of PA into CDP-diacylglycerol. Fifth, CDP-diacylglycerol--glycerol-3-phosphate 3-phosphatidyltransferase synthesizes phosphatidylglycerophosphate (PGP). Sixth, phosphatidylglycerophosphatase and protein-tyrosine phosphatase dephosphorylates PGP to form phosphatidylglycerol (PG). Last, cardiolipin synthase catalyzes the synthesis of cardiolipin by transferring a phosphatidyl group from a second CDP-diacylglycerol to PG. It requires a divalent metal cation cofactor.

## References
PMID 15057822, PMID 22673903, PMID 15489334, PMID 15632090